FOLATE-SYN-GS1 in an organism or community that the file does not name
Subsystem of ecoli_k12_genome (kshitijtandon/fisabio-gapseq-workshop), a genome-scale metabolic model of an organism or community that the file does not name. It holds 21 reactions and 13 genes.

- H2O + GTP -> 2 H+ + Formate + 7,8-Dihydroneopterin 3'-triphosphate in the cytosol. GTP 7,8-8,9-dihydrolase (EC 3.5.4.16), encoded by NP_416658.1.
- H2O + Formamidopyrimidine nucleoside triphosphate <-> H+ + Formate + 2,5-Diaminopyrimidine nucleoside triphosphate in the cytosol. formamidopyrimidine nucleoside triphosphate amidohydrolase (EC 3.5.4.16), encoded by NP_416658.1.
- 2,5-Diaminopyrimidine nucleoside triphosphate <-> 2,5-Diamino-6-(5'-triphosphoryl-3',4'-trihydroxy-2'-oxopentyl)- amino-4-oxopyrimidine in the cytosol. 2,5-Diaminopyrimidine nucleoside triphosphate mutase (EC 3.5.4.16), encoded by NP_416658.1.
- 2,5-Diamino-6-(5'-triphosphoryl-3',4'-trihydroxy-2'-oxopentyl)- amino-4-oxopyrimidine -> H2O + 7,8-Dihydroneopterin 3'-triphosphate in the cytosol. 2-Amino-4-hydroxy-6-(erythro-1,2,3-trihydroxypropyl) dihydropteridine triphosphate hydrolase (EC 3.5.4.16), encoded by NP_416658.1.
- 3 H2O + 7,8-Dihydroneopterin 3'-triphosphate -> 3 Phosphate + 2 H+ + Dihydroneopterin in the cytosol. 2-Amino-4-hydroxy-6-(erythro-1,2,3-trihydroxypropyl) dihydropteridine triphosphate phosphohydrolase (alkaline optimum) (EC 3.1.3.2, 3.1.3.1), encoded by NP_414917.2 or NP_415500.1 or NP_415522.1 or NP_416280.1 or NP_417224.1 or NP_418479.1.
- Dihydroneopterin -> Glycolaldehyde + 6-hydroxymethyl dihydropterin in the cytosol. 2-amino-4-hydroxy-6-(D-erythro-1,2,3-trihydroxypropyl)-7,8-dihydropteridine glycolaldehyde-lyase (EC 4.1.2.25), encoded by NP_417530.2.
- ABEE + 6-hydroxymethyl dihydropterin -> H2O + Dihydropteroate in the cytosol. 2-amino-4-hydroxy-6-hydroxymethyl-7,8-dihydropteridine:4-aminobenzoate 2-amino-4-hydroxydihydropteridine-6-methenyltransferase (EC 2.5.1.15), encoded by NP_417644.4.
- ATP + L-Glutamate + Dihydropteroate -> Phosphate + H+ + ADP + Dihydrofolate in the cytosol. 7,8-dihydropteroate:L-glutamate ligase (ADP-forming) (EC 6.3.2.12), encoded by NP_416818.1.
- NAD + Tetrahydrofolate <-> H+ + NADH + Dihydrofolate in the cytosol. 5,6,7,8-Tetrahydrofolate:NAD+ oxidoreductase (EC 1.5.1.3, 1.5.1.4), encoded by NP_415205.1 or NP_415619.1 or NP_416138.1.
- NADP + Tetrahydrofolate <-> H+ + NADPH + Dihydrofolate in the cytosol. 5,6,7,8-Tetrahydrofolate:NADP+ oxidoreductase (EC 1.5.1.3, 1.5.1.4), encoded by NP_415205.1 or NP_415619.1 or NP_416138.1.
- NAD + Dihydrofolate <-> H+ + NADH + Folate in the cytosol. Dihydrofolate:NAD+ oxidoreductase (EC 1.5.1.3, 1.5.1.4), encoded by NP_415205.1 or NP_415619.1 or NP_416138.1.
- H+ + NADPH + Folate -> NADP + Dihydrofolate in the cytosol. Dihydrofolate:NADP+ oxidoreductase (EC 1.5.1.3, 1.5.1.4), encoded by NP_415205.1 or NP_415619.1 or NP_416138.1.
- 2 H+ + 2 NADPH + Folate -> 2 NADP + Tetrahydrofolate in the cytosol. 5,6,7,8-tetrahydrofolate:NADP+ oxidoreductase (EC 1.5.1.3, 1.5.1.4), encoded by NP_415205.1 or NP_415619.1 or NP_416138.1.
- 2 H+ + 2 NADH + Folate -> 2 NAD + Tetrahydrofolate in the cytosol. 5,6,7,8-Tetrahydrofolate:NAD+ oxidoreductase (EC 1.5.1.3, 1.5.1.4), encoded by NP_415205.1 or NP_415619.1 or NP_416138.1.
- H2O + GTP -> H+ + Formamidopyrimidine nucleoside triphosphate in the cytosol. GTP 8,9-hydrolase (EC 3.5.4.16), encoded by NP_416658.1.
- H2O + Glycerone-phosphate -> Phosphate + Glycerone in the cytosol. Glycerone phosphate phosphohydrolase (alkaline optimum) (EC 3.1.3.2), encoded by NP_414917.2 or NP_415500.1 or NP_415522.1 or NP_416280.1 or NP_417224.1 or NP_418479.1.
- ATP + L-Glutamate + 10-Formyltetrahydrofolate -> Phosphate + H+ + ADP + 10-Formyl-THF-L-glutamate in the cytosol. 10-Formyltetrahydrofolate:L-glutamate ligase (ADP-forming) (EC 6.3.2.12), encoded by NP_416818.1.
- H2O + Thiamine phosphate -> Phosphate + Thiamin in the cytosol. thiamin monophosphate phosphohydrolase (EC 3.1.3.2), encoded by NP_414917.2 or NP_415500.1 or NP_415522.1 or NP_416280.1 or NP_417224.1 or NP_418479.1.
- H2O + 4-Nitrophenyl phosphate -> Phosphate + PNP in the cytosol. 4-Nitrophenyl phosphate phosphohydrolase (EC 3.1.3.2), encoded by NP_414917.2 or NP_415500.1 or NP_415522.1 or NP_416280.1 or NP_417224.1 or NP_418479.1.
- ABEE + 2-Amino-4-hydroxy-6-hydroxymethyl-7-8-dihydropteridinediphosphate -> PPi + H+ + Dihydropteroate in the cytosol. 2-amino-4-hydroxy-6-hydroxymethyl-7,8-dihydropteridine-diphosphate:4-aminobenzoate 2-amino-4-hydroxydihydropteridine-6-methenyltransferase (EC 2.5.1.15), encoded by NP_417644.4.
- H2O + ethylphosphate -> Phosphate + Ethanol in the cytosol. alkaline phosphatase (EC 3.1.3.2, 3.1.3.1), encoded by NP_414917.2 or NP_415500.1 or NP_415522.1 or NP_416280.1 or NP_417224.1 or NP_418479.1.

Genes: NP_416658.1, NP_415205.1, NP_415619.1, NP_416138.1, NP_414917.2, NP_415500.1, NP_415522.1, NP_416280.1, NP_417224.1, NP_418479.1, NP_416818.1, NP_417644.4, NP_417530.2